One subsystem of AGORA2 Escherichia coli EPEC C342 62, a genome-scale metabolic model of Escherichia coli EPEC C342 62, version 2.01: 203 reactions and 67 genes (part 2 of 2).

- H+ + Phosphatidylserine (14-methyl-hexadecanoyl, anteiso-C17) => CO2 + Phosphatidylethanolamine (14-methyl-hexadecanoyl, anteiso-C17) in the cytosol. anteisoheptadecanoyl-phosphatidylserine decarboxylase (EC 4.1.1.65), encoded by BE74_RS00720. MetaNetX MNXR28690.
- Glycerol 3-phosphate + H+ + fa1coa,Iso-C14:0 CoA Isotetradecanoyl-CoA => 1-isotetradecanoyl-sn-glycerol 3-phosphate (12-methyl-tridecanoyl, iso-C14) + CoA in the cytosol. isotetradecanoyl-glycerol-3-phosphate O-acyltransferase (EC 2.3.1.15), encoded by (WP_001272796.1 or BE74_RS01355) or (BE74_RS16660 and BE74_RS06225). MetaNetX MNXR28664.
- 1-isotetradecanoyl-sn-glycerol 3-phosphate (12-methyl-tridecanoyl, iso-C14) + fa1coa,Iso-C14:0 CoA Isotetradecanoyl-CoA => CoA + H+ + 1,2-diisotetradecanoyl-sn-glycerol 3-phosphate (12-methyl-tridecanoyl, iso-C14) in the cytosol. isotetradecanoyl-1-acylglycerol-3-phosphate O-acyltransferase (EC 2.3.1.51), encoded by WP_000965712.1 or BE74_RS06390. MetaNetX MNXR28673.
- CTP + H+ + 1,2-diisotetradecanoyl-sn-glycerol 3-phosphate (12-methyl-tridecanoyl, iso-C14) => CDP-1,2-diisotetradecanoylglycerol (12-methyl-tridecanoyl, iso-C14) + Diphosphate in the cytosol. isotetradecanoyl-phosphatidate cytidylyltransferase (EC 2.7.7.41), encoded by BE74_RS21830 or BE74_RS14980 or WP_000922446.1. MetaNetX MNXR80503.
- CDP-1,2-diisotetradecanoylglycerol (12-methyl-tridecanoyl, iso-C14) + Glycerol 3-phosphate => CMP + H+ + Phosphatidylglycerophosphate (12-methyltridecanoyl, iso-C14) in the cytosol. isotetradecanoyl-CDPdiacylglycerolsn-glycerol-3-phosphate 3-phosphatidyltransferase (EC 2.7.8.5), encoded by BE74_RS14985 or BE74_RS12580 or WP_001160187.1. MetaNetX MNXR28718.
- H2O + Phosphatidylglycerophosphate (12-methyltridecanoyl, iso-C14) => Phosphatidylglycerol (12-methyltridecanoyl, iso-C14) + phosphate in the cytosol. isotetradecanoyl-Phosphatidylglycerophosphate phosphohydrolase (EC 3.1.3.27), encoded by (WP_000154044.1 or BE74_RS20715) or (BE74_RS15880 or WP_001256538.1). MetaNetX MNXR28724.
- CDP-1,2-diisotetradecanoylglycerol (12-methyl-tridecanoyl, iso-C14) + L-serine => CMP + H+ + Phosphatidylserine (12-methyl-tridecanoyl, iso-C14) in the cytosol. isotetradecanoyl-CDPdiacylglycerol-serine O-phosphatidyltransferase (EC 2.7.8.8), encoded by BE74_RS09350. MetaNetX MNXR28685.
- H+ + Phosphatidylserine (12-methyl-tridecanoyl, iso-C14) => CO2 + Phosphatidylethanolamine (12-methyl-tridecanoyl, iso-C14) in the cytosol. isotetradecanoyl-phosphatidylserine decarboxylase (EC 4.1.1.65), encoded by BE74_RS00720. MetaNetX MNXR28691.
- Glycerol 3-phosphate + H+ + fa3coa,Iso-C15:0 CoA Isopentadecanoyl-CoA => 1-isopentadecanoyl-sn-glycerol 3-phosphate (13-methyl-tetradecanoyl, iso-C15) + CoA in the cytosol. isopentadecanoyl-glycerol-3-phosphate O-acyltransferase (EC 2.3.1.15), encoded by (BE74_RS01355 or WP_001272796.1) or (BE74_RS16660 and BE74_RS06225). MetaNetX MNXR28665.
- 1-isopentadecanoyl-sn-glycerol 3-phosphate (13-methyl-tetradecanoyl, iso-C15) + fa3coa,Iso-C15:0 CoA Isopentadecanoyl-CoA => CoA + H+ + 1,2-diisopentadecanoyl-sn-glycerol 3-phosphate (13-methyl-tetradecanoyl, iso-C15) in the cytosol. isopentadecanoyl-1-acylglycerol-3-phosphate O-acyltransferase (EC 2.3.1.51), encoded by WP_000965712.1 or BE74_RS06390. MetaNetX MNXR28674.
- CTP + H+ + 1,2-diisopentadecanoyl-sn-glycerol 3-phosphate (13-methyl-tetradecanoyl, iso-C15) => CDP-1,2-diisopentadecanoylglycerol (13-methyl-tetradecanoyl, iso-C15) + Diphosphate in the cytosol. isopentadecanoyl-phosphatidate cytidylyltransferase (EC 2.7.7.41), encoded by WP_000922446.1 or BE74_RS14980 or BE74_RS21830. MetaNetX MNXR80504.
- CDP-1,2-diisopentadecanoylglycerol (13-methyl-tetradecanoyl, iso-C15) + Glycerol 3-phosphate => CMP + H+ + Phosphatidylglycerophosphate (13-methyltetradecanoyl, iso-C15) in the cytosol. isopentadecanoyl-CDPdiacylglycerolsn-glycerol-3-phosphate 3-phosphatidyltransferase (EC 2.7.8.5), encoded by BE74_RS14985 or BE74_RS12580 or WP_001160187.1. MetaNetX MNXR28719.
- H2O + Phosphatidylglycerophosphate (13-methyltetradecanoyl, iso-C15) => Phosphatidylglycerol (13-methyltetradecanoyl, iso-C15) + phosphate in the cytosol. isopentadecanoyl-Phosphatidylglycerophosphate phosphohydrolase (EC 3.1.3.27), encoded by (WP_000154044.1 or BE74_RS20715) or (WP_001256538.1 or BE74_RS15880). MetaNetX MNXR28725.
- CDP-1,2-diisopentadecanoylglycerol (13-methyl-tetradecanoyl, iso-C15) + L-serine => CMP + H+ + Phosphatidylserine (13-methyl-tetradecanoyl, iso-C15) in the cytosol. isopentadecanoyl-CDPdiacylglycerol-serine O-phosphatidyltransferase (EC 2.7.8.8), encoded by BE74_RS09350. MetaNetX MNXR28686.
- H+ + Phosphatidylserine (13-methyl-tetradecanoyl, iso-C15) => CO2 + Phosphatidylethanolamine (13-methyl-tetradecanoyl, iso-C15) in the cytosol. isopentadecanoyl-phosphatidylserine decarboxylase (EC 4.1.1.65), encoded by BE74_RS00720. MetaNetX MNXR28692.
- Glycerol 3-phosphate + H+ + fa6coa,Iso-C16:0 CoA Isohexadecanoyl-CoA => 1-isohexadecanoyl-sn-glycerol 3-phosphate (14-methyl-pentadecanoyl, iso-C16) + CoA in the cytosol. isohexadecanoyl-glycerol-3-phosphate O-acyltransferase (EC 2.3.1.15), encoded by (BE74_RS01355 or WP_001272796.1) or (BE74_RS06225 and BE74_RS16660). MetaNetX MNXR28667.
- 1-isohexadecanoyl-sn-glycerol 3-phosphate (14-methyl-pentadecanoyl, iso-C16) + fa6coa,Iso-C16:0 CoA Isohexadecanoyl-CoA => CoA + H+ + 1,2-diisohexadecanoyl-sn-glycerol 3-phosphate (14-methyl-pentadecanoyl, iso-C16) in the cytosol. isohexadecanoyl-1-acylglycerol-3-phosphate O-acyltransferase (EC 2.3.1.51), encoded by WP_000965712.1 or BE74_RS06390. MetaNetX MNXR28676.
- CTP + H+ + 1,2-diisohexadecanoyl-sn-glycerol 3-phosphate (14-methyl-pentadecanoyl, iso-C16) => CDP-1,2-diisohexadecanoylglycerol (14-methyl-pentadecanoyl, iso-C16) + Diphosphate in the cytosol. isohexadecanoyl-phosphatidate cytidylyltransferase (EC 2.7.7.41), encoded by BE74_RS14980 or WP_000922446.1 or BE74_RS21830. MetaNetX MNXR80506.
- CDP-1,2-diisohexadecanoylglycerol (14-methyl-pentadecanoyl, iso-C16) + Glycerol 3-phosphate => CMP + H+ + Phosphatidylglycerophosphate (14-methylpentadecanoyl, iso-C16) in the cytosol. isohexadecanoyl-CDPdiacylglycerolsn-glycerol-3-phosphate 3-phosphatidyltransferase (EC 2.7.8.5), encoded by WP_001160187.1 or BE74_RS12580 or BE74_RS14985. MetaNetX MNXR28721.
- H2O + Phosphatidylglycerophosphate (14-methylpentadecanoyl, iso-C16) => Phosphatidylglycerol (14-methylpentadecanoyl, iso-C16) + phosphate in the cytosol. isohexadecanoyl-Phosphatidylglycerophosphate phosphohydrolase (EC 3.1.3.27), encoded by (WP_000154044.1 or BE74_RS20715) or (WP_001256538.1 or BE74_RS15880). MetaNetX MNXR28727.
- CDP-1,2-diisohexadecanoylglycerol (14-methyl-pentadecanoyl, iso-C16) + L-serine => CMP + H+ + Phosphatidylserine (14-methyl-pentadecanoyl, iso-C16) in the cytosol. isohexadecanoyl-CDPdiacylglycerol-serine O-phosphatidyltransferase (EC 2.7.8.8), encoded by BE74_RS09350. MetaNetX MNXR28688.
- H+ + Phosphatidylserine (14-methyl-pentadecanoyl, iso-C16) => CO2 + Phosphatidylethanolamine (14-methyl-pentadecanoyl, iso-C16) in the cytosol. isohexadecanoyl-phosphatidylserine decarboxylase (EC 4.1.1.65), encoded by BE74_RS00720. MetaNetX MNXR28694.
- Glycerol 3-phosphate + fa11coa, Iso-C17:0 CoA Isoheptadecanoyl-CoA => 1-isoheptadecanoyl-sn-glycerol 3-phosphate (15-methyl-hexadecanoyl, iso-C17) + CoA in the cytosol. isoheptadecanoyl-glycerol-3-phosphate O-acyltransferase (EC 2.3.1.15), encoded by (BE74_RS01355 or WP_001272796.1) or (BE74_RS06225 and BE74_RS16660). MetaNetX MNXR28662.
- 1-isoheptadecanoyl-sn-glycerol 3-phosphate (15-methyl-hexadecanoyl, iso-C17) + fa11coa, Iso-C17:0 CoA Isoheptadecanoyl-CoA => CoA + 1,2-diisoheptadecanoyl-sn-glycerol 3-phosphate (15-methyl-hexadecanoyl, iso-C17) in the cytosol. isoheptadecanoyl-1-acylglycerol-3-phosphate O-acyltransferase (EC 2.3.1.51), encoded by WP_000965712.1 or BE74_RS06390. MetaNetX MNXR28672.
- CTP + H+ + 1,2-diisoheptadecanoyl-sn-glycerol 3-phosphate (15-methyl-hexadecanoyl, iso-C17) => CDP-1,2-diisoheptadecanoylglycerol (15-methyl-hexadecanoyl, iso-C17) + Diphosphate in the cytosol. isoheptadecanoyl-phosphatidate cytidylyltransferase (EC 2.7.7.41), encoded by BE74_RS14980 or WP_000922446.1 or BE74_RS21830. MetaNetX MNXR80501.
- CDP-1,2-diisoheptadecanoylglycerol (15-methyl-hexadecanoyl, iso-C17) + Glycerol 3-phosphate => CMP + H+ + Phosphatidylglycerophosphate (15-methyl-hexadecanoyl, iso-C17) in the cytosol. isoheptadecanoyl-CDPdiacylglycerolsn-glycerol-3-phosphate 3-phosphatidyltransferase (EC 2.7.8.5), encoded by BE74_RS14985 or BE74_RS12580 or WP_001160187.1. MetaNetX MNXR28716.
- H2O + Phosphatidylglycerophosphate (15-methyl-hexadecanoyl, iso-C17) => Phosphatidylglycerol (15-methyl-hexadecanoyl, iso-C17) + phosphate in the cytosol. isoheptadecanoyl-Phosphatidylglycerophosphate phosphohydrolase (EC 3.1.3.27), encoded by (WP_000154044.1 or BE74_RS20715) or (BE74_RS15880 or WP_001256538.1). MetaNetX MNXR28722.
- CDP-1,2-diisoheptadecanoylglycerol (15-methyl-hexadecanoyl, iso-C17) + L-serine => CMP + H+ + Phosphatidylserine (15-methyl-hexadecanoyl, iso-C17) in the cytosol. isoheptadecanoyl-CDPdiacylglycerol-serine O-phosphatidyltransferase (EC 2.7.8.8), encoded by BE74_RS09350. MetaNetX MNXR28683.
- H+ + Phosphatidylserine (15-methyl-hexadecanoyl, iso-C17) => CO2 + Phosphatidylethanolamine (15-methyl-hexadecanoyl, iso-C17) in the cytosol. isoheptadecanoyl-phosphatidylserine decarboxylase (EC 4.1.1.65), encoded by BE74_RS00720. MetaNetX MNXR28689.
- Glycerol 3-phosphate + NAD+ <=> Dihydroxyacetone phosphate + H+ + NADH in the cytosol. Glycerol-3-Phosphate Dehydrogenase (NAD) (EC 1.1.1.94), encoded by BE74_RS03565 or BE74_RS03565. MetaNetX MNXR2438.
- Dihydroxyacetone phosphate + H2O => glycerone + phosphate in the cytosol. Alkaline Phosphatase (EC 3.1.3.1), encoded by (WP_000814412.1 or BE74_RS20875) or WP_000114234.1. MetaNetX MNXR662.
- Acyl coenzyme A + Dihydroxyacetone phosphate <=> 1-acylglycerone 3-phosphate(2-) + CoA + H+ in the cytosol. Acyl-CoA:glycerone-phosphate O-acyltransferase, encoded by WP_001122789.1 or BE74_RS01515.
- Glycerol 3-phosphate + NADP+ => Dihydroxyacetone phosphate + H+ + NADPH in the cytosol. glycerol-3-phosphate dehydrogenase (NADP) (EC 1.1.1.94), encoded by BE74_RS03565 or BE74_RS03565. Rhea 11099; KEGG R00844; MetaNetX MNXR99877.
- Glycerol 3-phosphate + Ubiquinone-8 => Dihydroxyacetone phosphate + Ubiquinol-8 in the cytosol. glycerol-3-phosphate dehydrogenase (ubiquinone-8) (EC 1.1.99.5), encoded by WP_000448139.1. MetaNetX MNXR69074.
- Glycerol 3-phosphate + Menaquinone 8 => Dihydroxyacetone phosphate + Menaquinol 8 in the cytosol. glycerol-3-phosphate dehydrogenase (menaquinone-8) (EC 1.1.99.5), encoded by BE74_RS04540 or ((WP_000857249.1 or BE74_RS11150) and (WP_001209921.1 or BE74_RS11145)). MetaNetX MNXR26706.
- 2-Demethylmenaquinone 8 + Glycerol 3-phosphate => 2-Demethylmenaquinol 8 + Dihydroxyacetone phosphate in the cytosol. glycerol-3-phosphate dehydrogenase (demethylmenaquinone-8) (EC 1.1.99.5), encoded by BE74_RS04540 or ((BE74_RS11150 or WP_000857249.1) and (WP_001209921.1 or BE74_RS11145)). MetaNetX MNXR69075.
- FAD + Glycerol 3-phosphate => Dihydroxyacetone phosphate + FADH2 in the cytosol. glycerol 3 phosphate dehydrogenase FAD irreversible, encoded by (BE74_RS11145 or WP_001209921.1) or BE74_RS04540 or (WP_000857249.1 or BE74_RS11150) or WP_000448139.1.
- CDP-1,2-ditetradecanoylglycerol + L-serine => CMP + H+ + phosphatidylserine (ditetradecanoyl, n-C14:0) in the cytosol. Phosphatidylserine syntase (n-C14:0) (EC 2.7.8.8), encoded by BE74_RS09350. MetaNetX MNXR69813.
- H+ + phosphatidylserine (ditetradecanoyl, n-C14:0) => CO2 + phosphatidylethanolamine (ditetradecanoyl, n-C14:0) in the cytosol. Phosphatidylserine decarboxylase (n-C14:0) (EC 4.1.1.65), encoded by BE74_RS00720. MetaNetX MNXR69802.
- N-Acyl-L-amino acid + H2O <=> R total + H+ + L-2-Amino acid in the cytosol. N-Acyl-L-amino-acid amidohydrolase, encoded by WP_001277801.1.
- ATP + CoA + Pimelate => AMP + Pimeloyl-CoA + Diphosphate in the cytosol. 6-carboxyhexanoate-CoA ligase (EC 6.2.1.14), no gene assigned. MetaNetX MNXR1141.
- 1,2-Diacyl-sn-glycerol (didodecanoyl, n-C12:0) + ATP => ADP + H+ + 1,2-didodecanoyl-sn-glycerol 3-phosphate in the cytosol. diacylglycerol kinase (n-C12:0) (EC 2.7.1.107), encoded by WP_000002907.1 or BE74_RS01350. MetaNetX MNXR94179.
- 1,2-Diacyl-sn-glycerol (ditetradecanoyl, n-C14:0) + ATP => ADP + H+ + 1,2-ditetradecanoyl-sn-glycerol 3-phosphate in the cytosol. diacylglycerol kinase (n-C14:0) (EC 2.7.1.107), encoded by WP_000002907.1 or BE74_RS01350. MetaNetX MNXR94180.
- 1,2-Diacyl-sn-glycerol (ditetradec-7-enoyl, n-C14:1) + ATP => ADP + H+ + 1,2-ditetradec-7-enoyl-sn-glycerol 3-phosphate in the cytosol. diacylglycerol kinase (n-C14:1) (EC 2.7.1.107), encoded by WP_000002907.1 or BE74_RS01350. MetaNetX MNXR94181.
- 1,2-Diacyl-sn-glycerol (dihexadecanoyl, n-C16:0) + ATP => ADP + H+ + 1,2-dihexadecanoyl-sn-glycerol 3-phosphate in the cytosol. diacylglycerol kinase (n-C16:0) (EC 2.7.1.107), encoded by WP_000002907.1 or BE74_RS01350. MetaNetX MNXR82117.
- 1,2-Diacyl-sn-glycerol (dihexadec-9-enoyl, n-C16:1) + ATP => ADP + H+ + 1,2-dihexadec-9-enoyl-sn-glycerol 3-phosphate in the cytosol. diacylglycerol kinase (n-C16:1) (EC 2.7.1.107), encoded by BE74_RS01350 or WP_000002907.1. MetaNetX MNXR94182.
- 1,2-Diacyl-sn-glycerol (dioctadecanoyl, n-C18:0) + ATP => ADP + H+ + 1,2-dioctadecanoyl-sn-glycerol 3-phosphate in the cytosol. diacylglycerol kinase (n-C18:0) (EC 2.7.1.107), encoded by WP_000002907.1 or BE74_RS01350. MetaNetX MNXR94183.
- 1,2-Diacyl-sn-glycerol (dioctadec-11-enoyl, n-C18:1) + ATP => ADP + H+ + 1,2-dioctadec-11-enoyl-sn-glycerol 3-phosphate in the cytosol. diacylglycerol kinase (n-C18:1) (EC 2.7.1.107), encoded by BE74_RS01350 or WP_000002907.1. MetaNetX MNXR94184.
- (2-Aminoethyl)phosphonate + CTP + H+ => CMP-2-aminoethylphosphonate + Diphosphate in the cytosol. Ethanolamine-Phosphate Cytidylyltransferase (EC 2.7.7.14), encoded by BE74_RS19565.
- sn-Glycero-3-phosphocholine + H2O => Choline + Glycerol 3-phosphate + H+ in the cytosol. Glycerophosphodiester Phosphodiesterase (Glycerophosphocholine) (EC 3.1.4.2, 3.1.4.46), encoded by BE74_RS04415 or WP_000073590.1. Rhea 16064; KEGG R01030; MetaNetX MNXR100410.
- Choline + NADP+ <=> betaine aldehyde + H+ + NADPH in the cytosol. Choline dehydrogenase (NADP), encoded by BE74_RS03670 or BE74_RS21110 or WP_000855625.1 or BE74_RS14650 or BE74_RS16055 or WP_000737339.1 or BE74_RS00830.
- cholesterol + Phosphatidylcholine => lysophosphatidylcholine + cholesterol ester in the cytosol. Phosphatidylcholine:Sterol O-Acyltransferase (EC 2.3.1.43), encoded by BE74_RS18610 or WP_000118827.1. Rhea 21207; KEGG R02114.
- 2-Acyl-Sn-Glycero-3-Phosphocholine <=> lysophosphatidylcholine in the cytosol. Lysolecithin 2,3-acylmutase, encoded by WP_000071134.1 or BE74_RS05650.
- 1,2-Dianteisoheptadecanoyl-sn-glycerol + ATP => ADP + H+ + 1,2-dianteisoheptadecanoyl-sn-glycerol 3-phosphate (14-methyl-hexadecanoyl, anteiso-C17) in the cytosol. anteisoheptadecanoyl-Diacylglycerol kinase (EC 2.7.1.107), encoded by WP_000002907.1 or BE74_RS01350. MetaNetX MNXR28711.
- 1,2-Dianteisopentadecanoyl-sn-glycerol + ATP => ADP + H+ + 1,2-dianteisopentadecanoyl-sn-glycerol 3-phosphate (12-methyl-tetradecanoyl, anteiso-C15) in the cytosol. anteisopentadecanoyl-Diacylglycerol kinase (EC 2.7.1.107), encoded by BE74_RS01350 or WP_000002907.1. MetaNetX MNXR28714.
- 1,2-Diisoheptadecanoyl-sn-glycerol + ATP => ADP + H+ + 1,2-diisoheptadecanoyl-sn-glycerol 3-phosphate (15-methyl-hexadecanoyl, iso-C17) in the cytosol. isoheptadecanoyl-Diacylglycerol kinase (EC 2.7.1.107), encoded by WP_000002907.1 or BE74_RS01350. MetaNetX MNXR28710.
- 1,2-Diisohexadecanoyl-sn-glycerol + ATP => ADP + H+ + 1,2-diisohexadecanoyl-sn-glycerol 3-phosphate (14-methyl-pentadecanoyl, iso-C16) in the cytosol. isohexadecanoyl-Diacylglycerol kinase (EC 2.7.1.107), encoded by BE74_RS01350 or WP_000002907.1. MetaNetX MNXR28715.
- 1,2-Diisopentadecanoyl-sn-glycerol + ATP => ADP + H+ + 1,2-diisopentadecanoyl-sn-glycerol 3-phosphate (13-methyl-tetradecanoyl, iso-C15) in the cytosol. isopentadecanoyl-Diacylglycerol kinase (EC 2.7.1.107), encoded by BE74_RS01350 or WP_000002907.1. MetaNetX MNXR28713.
- 1,2-Diisotetradecanoyl-sn-glycerol + ATP => ADP + H+ + 1,2-diisotetradecanoyl-sn-glycerol 3-phosphate (12-methyl-tridecanoyl, iso-C14) in the cytosol. isotetradecanoyl-Diacylglycerol kinase (EC 2.7.1.107), encoded by WP_000002907.1 or BE74_RS01350. MetaNetX MNXR28712.
- 1-Acyl-sn-glycero-3-phosphoethanolamine (n-C12:0) + H2O => laurate + sn-Glycero-3-phosphoethanolamine + H+ in the cytosol. Lysophospholipase L1 (2-acylglycerophosphoethanolamine, n-C12:0) (EC 3.1.1.5), encoded by BE74_RS02540 or WP_000487654.1. MetaNetX MNXR94194.
- sn-Glycero-3-phosphoethanolamine + H2O => Ethanolamine + Glycerol 3-phosphate + H+ in the cytosol. Glycerophosphodiester phosphodiesterase (Glycerophosphoethanolamine) (EC 3.1.4.46), encoded by BE74_RS04415 or WP_000073590.1. MetaNetX MNXR2803.
- 1-Acyl-sn-glycero-3-phosphoethanolamine (n-C14:0) + H2O => sn-Glycero-3-phosphoethanolamine + H+ + tetradecanoate (n-C14:0) in the cytosol. Lysophospholipase L1 (2-acylglycerophosphoethanolamine, n-C14:0) (EC 3.1.1.5), encoded by BE74_RS02540 or WP_000487654.1. MetaNetX MNXR3277.
- 1-Acyl-sn-glycero-3-phosphoethanolamine (n-C14:1) + H2O => sn-Glycero-3-phosphoethanolamine + H+ + tetradecenoate (n-C14:1) in the cytosol. Lysophospholipase L1 (2-acylglycerophosphoethanolamine, n-C14:1) (EC 3.1.1.5), encoded by WP_000487654.1 or BE74_RS02540. MetaNetX MNXR94195.
- 1-Acyl-sn-glycero-3-phosphoethanolamine (n-C16:0) + H2O => sn-Glycero-3-phosphoethanolamine + H+ + Hexadecanoate (n-C16:0) in the cytosol. Lysophospholipase L1 (2-acylglycerophosphoethanolamine, n-C16:0) (EC 3.1.1.5), encoded by WP_000487654.1 or BE74_RS02540. MetaNetX MNXR3279.
- 1-Acyl-sn-glycero-3-phosphoethanolamine (n-C16:1) + H2O => sn-Glycero-3-phosphoethanolamine + H+ + Hexadecenoate (n-C16:1) in the cytosol. Lysophospholipase L1 (2-acylglycerophosphoethanolamine, n-C16:1) (EC 3.1.1.5), encoded by WP_000487654.1 or BE74_RS02540. MetaNetX MNXR94196.
- 1-Acyl-sn-glycero-3-phosphoethanolamine (n-C18:0) + H2O => sn-Glycero-3-phosphoethanolamine + H+ + octadecanoate (n-C18:0) in the cytosol. Lysophospholipase L1 (2-acylglycerophosphoethanolamine, n-C18:0) (EC 3.1.1.5), encoded by WP_000487654.1 or BE74_RS02540. MetaNetX MNXR80382.
- 1-Acyl-sn-glycero-3-phosphoethanolamine (n-C18:1) + H2O => sn-Glycero-3-phosphoethanolamine + H+ + octadecenoate (n-C18:1) in the cytosol. Lysophospholipase L1 (2-acylglycerophosphoethanolamine, n-C18:1) (EC 3.1.1.5), encoded by BE74_RS02540 or WP_000487654.1. MetaNetX MNXR80383.
- 1-Acyl-sn-glycero-3-phosphoglycerol (n-C12:0) + H2O => laurate + Glycerophosphoglycerol + H+ in the cytosol. Lysophospholipase L1 (2-acylglycerophosphoglycerol, n-C12:0) (EC 3.1.1.5), encoded by BE74_RS02540 or WP_000487654.1. MetaNetX MNXR94197.
- Glycerophosphoglycerol + H2O => Glycerol 3-phosphate + Glycerol + H+ in the cytosol. Glycerophosphodiester phosphodiesterase (Glycerophosphoglycerol) (EC 3.1.4.46), encoded by WP_000073590.1 or BE74_RS04415. MetaNetX MNXR69183.
- 1-Acyl-sn-glycero-3-phosphoglycerol (n-C14:0) + H2O => Glycerophosphoglycerol + H+ + tetradecanoate (n-C14:0) in the cytosol. Lysophospholipase L1 (2-acylglycerophosphoglycerol, n-C14:0) (EC 3.1.1.5), encoded by WP_000487654.1 or BE74_RS02540. MetaNetX MNXR94198.
- 1-Acyl-sn-glycero-3-phosphoglycerol (n-C14:1) + H2O => Glycerophosphoglycerol + H+ + tetradecenoate (n-C14:1) in the cytosol. Lysophospholipase L1 (2-acylglycerophosphoglycerol, n-C14:1) (EC 3.1.1.5), encoded by WP_000487654.1 or BE74_RS02540. MetaNetX MNXR94199.
- 1-Acyl-sn-glycero-3-phosphoglycerol (n-C16:0) + H2O => Glycerophosphoglycerol + H+ + Hexadecanoate (n-C16:0) in the cytosol. Lysophospholipase L1 (2-acylglycerophosphoglycerol, n-C16:0) (EC 3.1.1.5), encoded by WP_000487654.1 or BE74_RS02540. MetaNetX MNXR94200.
- 1-Acyl-sn-glycero-3-phosphoglycerol (n-C16:1) + H2O => Glycerophosphoglycerol + H+ + Hexadecenoate (n-C16:1) in the cytosol. Lysophospholipase L1 (2-acylglycerophosphoglycerol, n-C16:1) (EC 3.1.1.5), encoded by BE74_RS02540 or WP_000487654.1. MetaNetX MNXR94201.
- 1-Acyl-sn-glycero-3-phosphoglycerol (n-C18:0) + H2O => Glycerophosphoglycerol + H+ + octadecanoate (n-C18:0) in the cytosol. Lysophospholipase L1 (2-acylglycerophosphoglycerol, n-C18:0) (EC 3.1.1.5), encoded by BE74_RS02540 or WP_000487654.1. MetaNetX MNXR94202.
- 1-Acyl-sn-glycero-3-phosphoglycerol (n-C18:1) + H2O => Glycerophosphoglycerol + H+ + octadecenoate (n-C18:1) in the cytosol. Lysophospholipase L1 (2-acylglycerophosphoglycerol, n-C18:1) (EC 3.1.1.5), encoded by WP_000487654.1 or BE74_RS02540. MetaNetX MNXR69346.
- 2-dodecanoyl-sn-glycerol 3-phosphate + H2O => laurate + Glycerol 3-phosphate + 2 H+ in the cytosol. Lysophospholipase L2 (2-acylglycerophosphotidate, n-C12:0) (EC 3.1.1.5), encoded by BE74_RS02540 or WP_000487654.1. MetaNetX MNXR69347.
- 2-tetradecanoyl-sn-glycerol 3-phosphate + H2O => Glycerol 3-phosphate + 2 H+ + tetradecanoate (n-C14:0) in the cytosol. Lysophospholipase L2 (2-acylglycerophosphotidate, n-C14:0) (EC 3.1.1.5), encoded by WP_000487654.1 or BE74_RS02540. MetaNetX MNXR69348.
- 2-tetradec-7-enoyl-sn-glycerol 3-phosphate + H2O => Glycerol 3-phosphate + 2 H+ + tetradecenoate (n-C14:1) in the cytosol. Lysophospholipase L2 (2-acylglycerophosphotidate, n-C14:1) (EC 3.1.1.5), encoded by BE74_RS02540 or WP_000487654.1. MetaNetX MNXR69349.
- 2-hexadecanoyl-sn-glycerol 3-phosphate + H2O => Glycerol 3-phosphate + 2 H+ + Hexadecanoate (n-C16:0) in the cytosol. Lysophospholipase L2 (2-acylglycerophosphotidate, n-C16:0) (EC 3.1.1.5), encoded by WP_000487654.1 or BE74_RS02540. MetaNetX MNXR83224.
- 2-hexadec-9-enoyl-sn-glycerol 3-phosphate + H2O => Glycerol 3-phosphate + 2 H+ + Hexadecenoate (n-C16:1) in the cytosol. Lysophospholipase L2 (2-acylglycerophosphotidate, n-C16:1) (EC 3.1.1.5), encoded by WP_000487654.1 or BE74_RS02540. MetaNetX MNXR80385.
- 2-octadecanoyl-sn-glycerol 3-phosphate + H2O => Glycerol 3-phosphate + 2 H+ + octadecanoate (n-C18:0) in the cytosol. Lysophospholipase L2 (2-acylglycerophosphotidate, n-C18:0) (EC 3.1.1.5), encoded by WP_000487654.1 or BE74_RS02540. MetaNetX MNXR83225.
- 2-octadec-11-enoyl-sn-glycerol 3-phosphate + H2O => Glycerol 3-phosphate + 2 H+ + octadecenoate (n-C18:1) in the cytosol. Lysophospholipase L2 (2-acylglycerophosphotidate, n-C18:1) (EC 3.1.1.5), encoded by BE74_RS02540 or WP_000487654.1. MetaNetX MNXR69352.
- 2-Acyl-sn-glycero-3-phosphoethanolamine (n-C12:0) + H2O => laurate + sn-Glycero-3-phosphoethanolamine + H+ in the cytosol. Lysophospholipase L2 (2-acylglycerophosphoethanolamine, n-C12:0) (EC 3.1.1.5), encoded by BE74_RS02540 or WP_000487654.1. MetaNetX MNXR94217.
- 2-Acyl-sn-glycero-3-phosphoethanolamine (n-C14:0) + H2O => sn-Glycero-3-phosphoethanolamine + H+ + tetradecanoate (n-C14:0) in the cytosol. Lysophospholipase L2 (2-acylglycerophosphoethanolamine, n-C14:0) (EC 3.1.1.5), encoded by WP_000487654.1 or BE74_RS02540. MetaNetX MNXR3312.
- 2-Acyl-sn-glycero-3-phosphoethanolamine (n-C14:1) + H2O => sn-Glycero-3-phosphoethanolamine + H+ + tetradecenoate (n-C14:1) in the cytosol. Lysophospholipase L2 (2-acylglycerophosphoethanolamine, n-C14:1) (EC 3.1.1.5), encoded by WP_000487654.1 or BE74_RS02540. MetaNetX MNXR94218.
- 2-Acyl-sn-glycero-3-phosphoethanolamine (n-C16:0) + H2O => sn-Glycero-3-phosphoethanolamine + H+ + Hexadecanoate (n-C16:0) in the cytosol. Lysophospholipase L2 (2-acylglycerophosphoethanolamine, n-C16:0) (EC 3.1.1.5), encoded by BE74_RS02540 or WP_000487654.1. MetaNetX MNXR69370.
- 2-Acyl-sn-glycero-3-phosphoethanolamine (n-C16:1) + H2O => sn-Glycero-3-phosphoethanolamine + H+ + Hexadecenoate (n-C16:1) in the cytosol. Lysophospholipase L2 (2-acylglycerophosphoethanolamine, n-C16:1) (EC 3.1.1.5), encoded by WP_000487654.1 or BE74_RS02540. MetaNetX MNXR94219.
- 2-Acyl-sn-glycero-3-phosphoethanolamine (n-C18:0) + H2O => sn-Glycero-3-phosphoethanolamine + H+ + octadecanoate (n-C18:0) in the cytosol. Lysophospholipase L2 (2-acylglycerophosphoethanolamine, n-C18:0) (EC 3.1.1.5), encoded by BE74_RS02540 or WP_000487654.1. MetaNetX MNXR69371.
- 2-Acyl-sn-glycero-3-phosphoethanolamine (n-C18:1) + H2O => sn-Glycero-3-phosphoethanolamine + H+ + octadecenoate (n-C18:1) in the cytosol. Lysophospholipase L2 (2-acylglycerophosphoethanolamine, n-C18:1) (EC 3.1.1.5), encoded by WP_000487654.1 or BE74_RS02540. MetaNetX MNXR94220.
- 2-Acyl-sn-glycero-3-phosphoglycerol (n-C12:0) + H2O => laurate + Glycerophosphoglycerol + H+ in the cytosol. Lysophospholipase L2 (2-acylglycerophosphoglycerol, n-C12:0) (EC 3.1.1.5), encoded by BE74_RS02540 or WP_000487654.1. MetaNetX MNXR94221.
- 2-Acyl-sn-glycero-3-phosphoglycerol (n-C14:0) + H2O => Glycerophosphoglycerol + H+ + tetradecanoate (n-C14:0) in the cytosol. Lysophospholipase L2 (2-acylglycerophosphoglycerol, n-C14:0) (EC 3.1.1.5), encoded by BE74_RS02540 or WP_000487654.1. MetaNetX MNXR94222.
- 2-Acyl-sn-glycero-3-phosphoglycerol (n-C14:1) + H2O => Glycerophosphoglycerol + H+ + tetradecenoate (n-C14:1) in the cytosol. Lysophospholipase L2 (2-acylglycerophosphoglycerol, n-C14:1) (EC 3.1.1.5), encoded by BE74_RS02540 or WP_000487654.1. MetaNetX MNXR94223.
- 2-Acyl-sn-glycero-3-phosphoglycerol (n-C16:0) + H2O => Glycerophosphoglycerol + H+ + Hexadecanoate (n-C16:0) in the cytosol. Lysophospholipase L2 (2-acylglycerophosphoglycerol, n-C16:0) (EC 3.1.1.5), encoded by BE74_RS02540 or WP_000487654.1. MetaNetX MNXR94224.
- 2-Acyl-sn-glycero-3-phosphoglycerol (n-C16:1) + H2O => Glycerophosphoglycerol + H+ + Hexadecenoate (n-C16:1) in the cytosol. Lysophospholipase L2 (2-acylglycerophosphoglycerol, n-C16:1) (EC 3.1.1.5), encoded by BE74_RS02540 or WP_000487654.1. MetaNetX MNXR94225.
- 2-Acyl-sn-glycero-3-phosphoglycerol (n-C18:0) + H2O => Glycerophosphoglycerol + H+ + octadecanoate (n-C18:0) in the cytosol. Lysophospholipase L2 (2-acylglycerophosphoglycerol, n-C18:0) (EC 3.1.1.5), encoded by BE74_RS02540 or WP_000487654.1. MetaNetX MNXR94226.
- 2-Acyl-sn-glycero-3-phosphoglycerol (n-C18:1) + H2O => Glycerophosphoglycerol + H+ + octadecenoate (n-C18:1) in the cytosol. Lysophospholipase L2 (2-acylglycerophosphoglycerol, n-C18:1) (EC 3.1.1.5), encoded by BE74_RS02540 or WP_000487654.1. MetaNetX MNXR94227.
- H2O + Serine phosphoethanolamine <=> O-phosphonatoethanaminium(1-) + H+ + L-serine in the cytosol. Serine-phosphoethanolamine ethanolaminephosphohydrolase, encoded by BE74_RS06345.
- CTP + O-phosphonatoethanaminium(1-) + H+ => CDP-ethanolamine(1-) + Diphosphate in the cytosol. Phosphoethanolamine Cytidyltransferase (EC 2.7.7.14), encoded by BE74_RS19565. Rhea 24595; KEGG R02038; MetaNetX MNXR102498.
- 1-alkyl 2-acylglycerol + CDP-ethanolamine(1-) + H+ => 1-alkyl 2-acylglycerol 3-phosphoethanolamine + CMP + H2O in the cytosol. Alkyl Acylglycerol Phosphoethanolamine Transferase, encoded by WP_000964126.1 or BE74_RS22245.
- S-Adenosyl-L-methionine + O-phosphonatoethanaminium(1-) <=> N-methylethanolaminium phosphate(1-) + S-Adenosyl-L-homocysteine + H+ in the cytosol. S-Adenosyl-L-Methionine:Ethanolamine-Phosphate N-Methyltransferase (EC 2.1.1.103), encoded by WP_000139029.1. KEGG R02037; MetaNetX MNXR105345.
- N-methylethanolaminium phosphate(1-) + CTP + H+ <=> CDP-N-methylethanolamine + Diphosphate in the cytosol. CTP:N-methylethanolamine-phosphate cytidylyltransferase, encoded by WP_000246138.1 or BE74_RS08075.

Subsystem: Glycerophospholipid metabolism